One subsystem of modelPP_BGL (edkerk/pcSecYeastSpecies), a genome-scale metabolic model of Komagataella phaffii GS115: 6 reactions.
The model file names no subsystems; reactions are grouped by the subsystem or pathway that their identifiers have in BiGG, VMH, KEGG or MetaCyc, so a group may be only a fragment of its pathway.

reaction | equation | compartment | EC | gene rule | PMID
Dihydroneopterin triphosphate pyrophosphatase | H2O + 2-Amino-4-hydroxy-6-(erythro-1,2,3-trihydroxypropyl)dihydropteridine triphosphate -> Diphosphate + H+ + Dihydroneopterin monophosphate | cytoplasm | 3.6.1.67 | - | -
FMN reductase | H+ + NADH + FMN -> NAD+ + Reduced FMN | cytoplasm | 1.5.1.-, 1.5.1.36, 1.5.1.39 | - | -
aspartate 1-decarboxylase | H+ + L-Aspartate -> CO2 + beta-Alanine | cytoplasm | 4.1.1.11, 4.1.1.15 | - | -
NAD nucleosidase | H2O + NAD+ -> H+ + Nicotinamide + ADP-ribose | cytoplasm | 3.2.2.5, 3.2.2.6, 3.5.1.- | - | -
NADP phosphatase | H2O + NADP -> Phosphate + NAD+ | cytoplasm | 3.1.3.-, 3.1.3.1, 3.1.3.2 | - | -
quinolinate synthase | Iminoaspartate + Dihydroxyacetone phosphate -> 2 H2O + Phosphate + Quinolinate | cytoplasm | 2.5.1.72 | - | -

Subsystem: Cofactor and Prosthetic Group Biosynthesis